Path2Models BMID000000141070: One carbon pool by folate
Organism: Sebaldella termitidis (strain ATCC 33386 / NCTC 11300)
25 reactions and 20 genes.
The model assigns no subsystems; reactions are grouped by the KEGG pathway of their KEGG reaction, so a group may be only a fragment of its pathway. Arrows are two-way because the pipeline did not curate directions.

- (6R)-5,10-methylenetetrahydrofolate + dUMP ⇌ dTMP + dihydrofolate(2-) in the intracellular. 5,10-Methylenetetrahydrofolate:dUMP C-methyltransferase (EC 2.1.1.45), encoded by Sterm_1609 or MetaCyc_GHLD_1619_MONOMER.
- H(+) + NADH(2-) + dihydrofolate(2-) ⇌ (6S)-5,6,7,8-tetrahydrofolate + NAD(+) in the intracellular. 5,6,7,8-tetrahydrofolate:NAD+ oxidoreductase (EC 1.5.1.3), encoded by Sterm_1610.
- H(+) + NADH(2-) + folate ⇌ dihydrofolate(2-) + NAD(+) in the intracellular. dihydrofolate:NAD+ oxidoreductase (EC 1.5.1.3), encoded by Sterm_1610.
- H(+) + dihydrofolate(2-) + NADPH ⇌ NADP(+) + (6S)-5,6,7,8-tetrahydrofolate in the intracellular. 5,6,7,8-tetrahydrofolate:NADP+ oxidoreductase (EC 1.5.1.3), encoded by Sterm_1610 or MetaCyc_GHLD_4127_MONOMER.
- H(+) + NADPH + folate ⇌ dihydrofolate(2-) + NADP(+) in the intracellular. dihydrofolate:NADP+ oxidoreductase (EC 1.5.1.3), encoded by Sterm_1610.
- H(+) + (6R)-5,10-methylenetetrahydrofolate + NADPH ⇌ 5-methyltetrahydrofolate(2-) + NADP(+) in the intracellular. 5-methyltetrahydrofolate:NADP+ oxidoreductase (EC 1.5.1.20, 1.7.99.5), encoded by Sterm_2170.
- L-methionine zwitterion + (6S)-5,6,7,8-tetrahydrofolate ⇌ homocysteine zwitterion + 5-methyltetrahydrofolate(2-) in the intracellular. 5-Methyltetrahydrofolate:L-homocysteine S-methyltransferase (EC 2.1.1.13, 2.1.1.14), encoded by Sterm_3081 or MetaCyc_GHLD_3107_MONOMER.
- H(+) + NADH(2-) + (6R)-5,10-methylenetetrahydrofolate ⇌ 5-methyltetrahydrofolate(2-) + NAD(+) in the intracellular. 5-methyltetrahydrofolate:NAD+ oxidoreductase (EC 1.5.1.20), encoded by Sterm_2170 or MetaCyc_GHLD_2180_MONOMER.
- 2 H(+) + 2 reduced ferredoxin + (6R)-5,10-methylenetetrahydrofolate ⇌ 2 oxidized ferredoxin + 5-methyltetrahydrofolate(2-) in the intracellular. 5-methyltetrahydrofolate:ferredoxin oxidoreductase (EC 1.5.7.1), encoded by Sterm_2170.
- H(+) + 5-methyltetrahydrofolate(2-) + dimethyl sulfide ⇌ trimethylsulfonium + (6S)-5,6,7,8-tetrahydrofolate in the intracellular. Trimethylsulfonium:tetrahydrofolate N-methyltransferase (EC 2.1.1.19), no gene assigned.
- H(+) + N(2)-formyl-N(1)-(5-phospho-D-ribosyl)glycinamide(2-) + (6S)-5,6,7,8-tetrahydrofolate ⇌ 10-formyltetrahydrofolate(2-) + N(1)-(5-phospho-D-ribosyl)glycinamide(1-) in the intracellular. 10-Formyltetrahydrofolate:5'-phosphoribosylglycinamide formyltransferase (EC 2.1.2.2), encoded by Sterm_2111 or Sterm_2105 or Sterm_2112 or MetaCyc_GHLD_2121_MONOMER.
- 10-formyltetrahydrofolate(2-) + 5-amino-1-(5-phospho-D-ribosyl)imidazole-4-carboxamide(2-) ⇌ 5-formamido-1-(5-phospho-D-ribosyl)imidazole-4-carboxamide(2-) + (6S)-5,6,7,8-tetrahydrofolate in the intracellular. 10-Formyltetrahydrofolate:5'-phosphoribosyl-5-amino-4-imidazolecarboxamide formyltransferase (EC 2.1.2.3), encoded by Sterm_2112 or Sterm_2105 or Sterm_2111 or MetaCyc_GHLD_2122_MONOMER.
- (6R)-5,10-methylenetetrahydrofolate + H2O + glycine ⇌ L-serine + (6S)-5,6,7,8-tetrahydrofolate in the intracellular. 5,10-Methylenetetrahydrofolate:glycine hydroxymethyltransferase (EC 2.1.2.1), encoded by Sterm_2327 or MetaCyc_GHLD_2337_MONOMER.
- H2O + N(1)-(5-phospho-D-ribosyl)glycinamide(1-) + (6R)-5,10-methenyltetrahydrofolate ⇌ 2 H(+) + N(2)-formyl-N(1)-(5-phospho-D-ribosyl)glycinamide(2-) + (6S)-5,6,7,8-tetrahydrofolate in the intracellular. R04326 (EC 2.1.2.2), encoded by Sterm_2111.
- (6S)-5,6,7,8-tetrahydrofolate + N-formylmethionyl-tRNA(fMet) ⇌ 10-formyltetrahydrofolate(2-) + Met-tRNA(Met) in the intracellular. 10-Formyltetrahydrofolate:L-methionyl-tRNA N-formyltransferase (EC 2.1.2.9), encoded by Sterm_1176.
- H2O + (6R)-5,10-methenyltetrahydrofolate ⇌ H(+) + 10-formyltetrahydrofolate(2-) in the intracellular. 5,10-Methenyltetrahydrofolate 5-hydrolase (decyclizing) (EC 3.5.4.9, 6.3.4.3), encoded by Sterm_1178 or MetaCyc_GHLD_2115_MONOMER or MetaCyc_GHLD_1188_MONOMER.
- ATP + formate + (6S)-5,6,7,8-tetrahydrofolate ⇌ 10-formyltetrahydrofolate(2-) + ADP + phosphate in the intracellular. Formate:tetrahydrofolate ligase (ADP-forming) (EC 3.5.4.9, 6.3.4.3), encoded by Sterm_2105 or Sterm_2111 or Sterm_2112 or MetaCyc_GHLD_2115_MONOMER.
- H2O + 10-formyltetrahydrofolate(2-) ⇌ H(+) + formate + (6S)-5,6,7,8-tetrahydrofolate in the intracellular. 10-Formyltetrahydrofolate amidohydrolase (EC 3.5.1.10), no gene assigned.
- 2 H(+) + 2 NADH(2-) + folate ⇌ (6S)-5,6,7,8-tetrahydrofolate + 2 NAD(+) in the intracellular. 5,6,7,8-tetrahydrofolate:NAD+ oxidoreductase (EC 1.5.1.3), encoded by Sterm_1610.
- (6R)-5,10-methylenetetrahydrofolate + NAD(+) ⇌ NADH(2-) + (6R)-5,10-methenyltetrahydrofolate in the intracellular. 5,10-methylenetetrahydrofolate:NAD+ oxidoreductase (EC 1.5.1.15, 1.5.1.5), encoded by Sterm_1178 or MetaCyc_GHLD_1188_MONOMER.
- (6R)-5,10-methylenetetrahydrofolate + NADP(+) ⇌ (6R)-5,10-methenyltetrahydrofolate + NADPH in the intracellular. 5,10-methylenetetrahydrofolate:NADP+ oxidoreductase (EC 1.5.1.5), encoded by Sterm_1178 or MetaCyc_GHLD_1188_MONOMER.
- H(+) + ATP + 5-Formyltetrahydrofolate ⇌ H(+) + (6R)-5,10-methenyltetrahydrofolate + ADP + phosphate in the intracellular. 5-Formyltetrahydrofolate cyclo-ligase (ADP-forming) (EC 6.3.3.2), encoded by Sterm_0711.
- 2 H(+) + 2 NADPH + folate ⇌ 2 NADP(+) + (6S)-5,6,7,8-tetrahydrofolate in the intracellular. 5,6,7,8-tetrahydrofolate:NADP+ oxidoreductase (EC 1.5.1.3), encoded by Sterm_1610.
- D-alanine zwitterion + (6R)-5,10-methylenetetrahydrofolate + H2O ⇌ 2-methylserine zwitterion + (6S)-5,6,7,8-tetrahydrofolate in the intracellular. 5,10-Methylenetetrahydrofolate:D-alanine 2-hydroxymethyltransferase (EC 2.1.2.7), encoded by Sterm_2327.
- NH4(+) + dihydrolipoylprotein + (6R)-5,10-methylenetetrahydrofolate ⇌ (6S)-5,6,7,8-tetrahydrofolate + S(8)-aminomethyldihydrolipoylprotein in the intracellular. S-aminomethyldihydrolipoylprotein:(6S)-tetrahydrofolate aminomethyltransferase (ammonia-forming) (EC 2.1.2.10), encoded by Sterm_2327.

Genes: Sterm_2111, Sterm_2105, Sterm_2112, MetaCyc_GHLD_2121_MONOMER, MetaCyc_GHLD_2122_MONOMER, Sterm_1609, MetaCyc_GHLD_1619_MONOMER, Sterm_2327, MetaCyc_GHLD_2337_MONOMER, Sterm_3081, MetaCyc_GHLD_3107_MONOMER, Sterm_1610, MetaCyc_GHLD_4127_MONOMER, Sterm_2170, MetaCyc_GHLD_2180_MONOMER, Sterm_1178, MetaCyc_GHLD_2115_MONOMER, MetaCyc_GHLD_1188_MONOMER, Sterm_0711, Sterm_1176